One subsystem of 410072.0 (lanl/friendlyNets), a genome-scale metabolic model of Allocoprococcus comes: 23 reactions and 10 genes.
The model file names no subsystems; reactions are grouped by the subsystem or pathway that their identifiers have in BiGG, VMH, KEGG or MetaCyc, so a group may be only a fragment of its pathway.

1. (3R)-3-Hydroxybutanoyl-[acyl-carrier-protein] hydro-lyase, EC 2.3.1.85, 2.3.1.86, 4.2.1.58
   (R)-3-Hydroxyoctanoyl-[acyl-carrier protein] <-> (2E)-Octenoyl-[acp] + H2O  (cytosol)
   Genes: QRT49186.1

2. (3R)-3-Hydroxybutanoyl-[acyl-carrier-protein] hydro-lyase, EC 4.2.1.58
   (R)-3-Hydroxybutanoyl-[acyl-carrier protein] <-> But-2-enoyl-[acyl-carrier protein] + H2O  (cytosol)
   Genes: QRT49186.1

3. (3R)-3-Hydroxypalmitoyl-[acyl-carrier-protein] hydro-lyase, EC 2.3.1.85, 2.3.1.86, 4.2.1.59
   HMA <-> (2E)-Tetradecenoyl-[acp] + H2O  (cytosol)
   Genes: QRT49186.1

4. (3R)-3-Hydroxypalmitoyl-[acyl-carrier-protein]:NADP+ oxidoreductase, EC 1.1.1.100, 2.3.1.85, 2.3.1.86
   R-3-hydroxypalmitoyl-acyl-carrierprotein- + NADP <-> 3-oxohexadecanoyl-acp + NADPH  (cytosol)
   Genes: QRT49183.1

5. (3R)-3-Hydroxydodecanoyl-[acyl-carrier-protein]:NADP+ oxidoreductase, EC 1.1.1.100, 2.3.1.85, 2.3.1.86
   D-3-Hydroxydodecanoyl-[acp] + NADP <-> NADPH + 3-oxododecanoyl-acp  (cytosol)
   Genes: QRT49183.1

6. (3R)-3-Hydroxydecanoyl-[acyl-carrier-protein]:NADP+ oxidoreductase, EC 1.1.1.100, 2.3.1.85, 2.3.1.86
   (R)-3-Hydroxydecanoyl-[acyl-carrier protein] + NADP <-> 3-oxodecanoyl-acp + NADPH + H+  (cytosol)
   Genes: QRT49183.1

7. (3R)-3-Hydroxyhexanoyl-[acyl-carrier-protein]:NADP+ oxidoreductase, EC 1.1.1.100, 2.3.1.85, 2.3.1.86
   D-3-Hydroxyhexanoyl-[acp] + NADP <-> NADPH + 3-Oxohexanoyl-[acp]  (cytosol)
   Genes: QRT49183.1

8. (3R)-3-Hydroxybutanoyl-[acyl-carrier-protein] hydro-lyase, EC 2.3.1.85, 2.3.1.86, 4.2.1.58
   D-3-Hydroxyhexanoyl-[acp] <-> (2E)-Hexenoyl-[acp] + H2O  (cytosol)
   Genes: QRT49186.1

9. (3R)-3-Hydroxybutanoyl-[acyl-carrier protein]:NADP+ oxidoreductase, EC 1.1.1.100, 2.3.1.85, 2.3.1.86
   NADP + (R)-3-Hydroxybutanoyl-[acyl-carrier protein] <-> NADPH + Acetoacetyl-ACP  (cytosol)
   Genes: QRT49183.1

10. (3R)-3-Hydroxytetradecanoyl-[acyl-carrier-protein]:NADP+ oxidoreductase, EC 1.1.1.100, 2.3.1.85, 2.3.1.86
   NADP + HMA <-> NADPH + 3-oxotetradecanoyl-acp  (cytosol)
   Genes: QRT49183.1

11. (3R)-3-Hydroxybutanoyl-[acyl-carrier-protein] hydro-lyase, EC 2.3.1.85, 2.3.1.86, 4.2.1.58
   D-3-Hydroxydodecanoyl-[acp] <-> (2E)-Dodecenoyl-[acp] + H2O  (cytosol)
   Genes: QRT49186.1

12. Acetyl-CoA:carbon-dioxide ligase (ADP-forming), EC 6.4.1.2
   ATP + Acetyl-CoA + H2CO3 -> ADP + Phosphate + H+ + Malonyl-CoA  (cytosol)
   Genes: QRT49756.1 or QRT49754.1 or QRT49754.1 or QRT49188.1

13. Malonyl-CoA:[acyl-carrier-protein] S-malonyltransferase, EC 2.3.1.39, 2.3.1.85, 2.3.1.86
   H+ + Malonyl-CoA + ACP <-> CoA + Malonyl-acyl-carrierprotein-  (cytosol)
   Genes: QRT49182.1 or QRT49180.1 or QRT49871.1

14. butyryl-[acyl-carrier protein]:malonyl-[acyl-carrier-protein] C-acyltransferase (decarboxylating), EC 2.3.1.179, 2.3.1.180, 2.3.1.41
   Butyryl-ACP + Malonyl-acyl-carrierprotein- -> 3-Oxohexanoyl-[acp] + CO2 + ACP  (cytosol)
   Genes: QRT49184.1

15. acetyl-CoA:[acyl-carrier-protein] S-acetyltransferase, EC 2.3.1.179, 2.3.1.180, 2.3.1.38
   Acetyl-CoA + ACP <-> CoA + Acetyl-ACP  (cytosol)
   Genes: QRT49180.1 or QRT49871.1

16. Acyl-[acyl-carrier-protein]:malonyl-[acyl-carrier-protein] C-acyltransferase (decarboxylating), EC 2.3.1.179, 2.3.1.180, 2.3.1.41
   Acetyl-ACP + Malonyl-acyl-carrierprotein- -> CO2 + Acetoacetyl-ACP + ACP  (cytosol)
   Genes: QRT49184.1

17. hexanoyl-[acyl-carrier protein]:malonyl-[acyl-carrier-protein] C-acyltransferase (decarboxylating), EC 2.3.1.179, 2.3.1.180, 2.3.1.41
   Hexanoyl-ACP + H+ + Malonyl-acyl-carrierprotein- -> 3-oxooctanoyl-acp + CO2 + ACP  (cytosol)
   Genes: QRT49184.1

18. (3R)-3-Hydroxyoctanoyl-[acyl-carrier-protein]:NADP+ oxidoreductase, EC 1.1.1.100, 2.3.1.85, 2.3.1.86
   NADP + (R)-3-Hydroxyoctanoyl-[acyl-carrier protein] <-> NADPH + H+ + 3-oxooctanoyl-acp  (cytosol)
   Genes: QRT49183.1

19. FabH, EC 2.3.1.180
   Acetyl-CoA + Malonyl-acyl-carrierprotein- -> Acetoacetyl-ACP + CoA + CO2  (cytosol)
   Genes: QRT49179.1

20. Decanoyl-[acyl-carrier protein]:malonyl-[acyl-carrier-protein] C-acyltransferase (decarboxylating), EC 2.3.1.179, 2.3.1.180, 2.3.1.41
   Decanoyl-ACP + Malonyl-acyl-carrierprotein- -> 3-oxododecanoyl-acp + CO2 + ACP  (cytosol)
   Genes: QRT49184.1

21. dodecanoyl-[acyl-carrier-protein]:malonyl-[acyl-carrier-protein] C-acyltransferase (decarboxylating), EC 2.3.1.179, 2.3.1.180, 2.3.1.41
   Dodecanoyl-ACP + Malonyl-acyl-carrierprotein- -> 3-oxotetradecanoyl-acp + CO2 + ACP  (cytosol)
   Genes: QRT49184.1

22. Tetradecanoyl-[acyl-carrier protein]:malonyl-[acyl-carrier-protein] C-acyltransferase (decarboxylating), EC 2.3.1.179, 2.3.1.180, 2.3.1.41
   Myristoyl-ACP + Malonyl-acyl-carrierprotein- -> CO2 + 3-oxohexadecanoyl-acp + ACP  (cytosol)
   Genes: QRT49184.1

23. Octanoyl-[acyl-carrier protein]:malonyl-[acyl-carrier-protein] C-acyltransferase (decarboxylating), EC 2.3.1.179, 2.3.1.180, 2.3.1.41
   Octanoyl-ACP + Malonyl-acyl-carrierprotein- -> CO2 + 3-oxodecanoyl-acp + ACP  (cytosol)
   Genes: QRT49184.1

Genes: QRT49186.1, QRT49184.1, QRT49179.1, QRT49183.1, QRT49182.1, QRT49180.1, QRT49871.1, QRT49756.1, QRT49754.1, QRT49188.1

Subsystem: Fatty acid biosynthesis